Phenylalanine metabolism in Escherichia coli O104 H4 str Ec11 5604
Subsystem of AGORA2 Escherichia coli O104 H4 str Ec11 5604, a genome-scale metabolic model of Escherichia coli O104 H4 str Ec11 5604, version 2.01. It holds 33 reactions and 40 genes.

reaction | equation | compartment | EC | gene rule | PMID
3-hydroxycinnamate hydroxylase | 3-hydroxycinnamic acid + H+ + NADH + O2 -> 2,3-dihydroxicinnamic acid + H2O + NAD+ | cytosol | 1.14.13.- | BAE70_RS20300 | -
2,3-dihydroxycinnamate 1,2-dioxygenase | 2,3-dihydroxicinnamic acid + O2 -> H+ + 2-hydroxy-6-ketononatrienedioate | cytosol | 1.13.11.16 | BAE70_RS20305 | -
2-hydroxy-6-ketononotrienedioate hydrolase | H2O + 2-hydroxy-6-ketononatrienedioate -> Fumarate + H+ + 2-Oxopent-4-enoate | cytosol | 3.7.1.14 | BAE70_RS20310 | -
2-oxopent-4-enoate hydratase | H2O + 2-Oxopent-4-enoate -> 4-Hydroxy-2-oxopentanoate | cytosol | 4.2.1.80 | BAE70_RS20315 or WP_000160720.1 | -
4-hydroxy-2-oxopentanoate aldolase | 4-Hydroxy-2-oxopentanoate -> Acetaldehyde + Pyruvate | cytosol | 4.1.3.39 | (WP_001013499.1 or BAE70_RS20325) or (BAE70_RS20325 or WP_001013499.1) | -
3-(3-hydroxy-phenyl)propionate hydroxylase | 3-(3-hydroxy-phenyl)propionate + H+ + NADH + O2 -> 3-(2,3-Dihydroxyphenyl)propanoate + H2O + NAD+ | cytosol | 1.14.13.- | BAE70_RS20300 | -
2,3-dihydroxypheylpropionate 1,2-dioxygenase | 3-(2,3-Dihydroxyphenyl)propanoate + O2 -> H+ + 2-Hydroxy-6-oxonona-2,4-diene-1,9-dioate | cytosol | 1.13.11.16 | BAE70_RS20305 | -
2-hydroxy-6-ketonona-2,4-dienedioic acid hydrolase | H2O + 2-Hydroxy-6-oxonona-2,4-diene-1,9-dioate -> H+ + 2-Oxopent-4-enoate + Succinate | cytosol | 3.7.1.- | BAE70_RS20310 | -
Cinnamate dioxygenase | trans-Cinnamate + H+ + NADH + O2 -> cis-3-(3-carboxyethenyl)-3,5-cyclohexadiene-1,2-diol + NAD+ | cytosol | 1.14.12.19, 1.14.12.- | BAE70_RS07555 or BAE70_RS07560 | -
2,3-dihydroxycinnamate dehydrogenase | cis-3-(3-carboxyethenyl)-3,5-cyclohexadiene-1,2-diol + NAD+ -> 2,3-dihydroxicinnamic acid + H+ + NADH | cytosol | 1.3.1.87 | BAE70_RS07570 | -
3-deoxy-D-arabino-heptulosonate 7-phosphate synthetase | D-Erythrose 4-phosphate + H2O + Phosphoenolpyruvate -> 2-Dehydro-3-deoxy-D-arabino-heptonate 7-phosphate + phosphate | cytosol | 4.1.2.15 | unknown gene and (BAE70_RS22230 or BAE70_RS07885 or BAE70_RS02465) and unknown gene | -
3-dehydroquinate synthase | 2-Dehydro-3-deoxy-D-arabino-heptonate 7-phosphate -> 3-Dehydroquinate + phosphate | cytosol | 4.2.3.4 | BAE70_RS12360 or WP_000439846.1 | -
3-dehydroquinate dehydratase, irreversible | 3-Dehydroquinate -> 3-Dehydroshikimate + H2O | cytosol | 4.2.1.10 | BAE70_RS02400 | -
shikimate dehydrogenase | 3-Dehydroshikimate + H+ + NADPH <-> NADP+ + Shikimate | cytosol | 1.1.1.25 | BAE70_RS11880 or BAE70_RS02395 or WP_000727834.1 or WP_000451211.1 or WP_000383460.1 | -
shikimate:NAD+ 3-oxidoreductase | NAD+ + Shikimate <-> 3-Dehydroshikimate + H+ + NADH | cytosol | - | WP_000383460.1 | -
shikimate kinase | ATP + Shikimate -> ADP + H+ + Shikimate 5-phosphate | cytosol | 2.7.1.71 | 1240766.3.2461_1.peg | -
3-phosphoshikimate 1-carboxyvinyltransferase | Phosphoenolpyruvate + Shikimate 5-phosphate <-> 5-O-(1-Carboxyvinyl)-3-phosphoshikimate + phosphate | cytosol | 2.5.1.19 | 1240766.3.4660_6.peg | -
chorismate synthase | 5-O-(1-Carboxyvinyl)-3-phosphoshikimate -> chorismate + phosphate | cytosol | 4.2.3.5 | 1240766.3.1264_9.peg | -
chorismate mutase | chorismate -> Prephenate | cytosol | 5.4.99.5 | 1240766.3.1549_10_13.peg or 1240766.3.1550_10_23.peg or 1240766.3.4171_10.peg | -
L-arogenate aminotransferase | L-Arogenate + 2-Oxoglutarate <-> L-glutamate + Prephenate | cytosol | - | WP_001297164.1 or BAE70_RS10845 | -
Phenylalanine Transaminase | 2-Oxoglutarate + L-phenylalanine <-> L-glutamate + keto-phenylpyruvate | cytosol | 2.6.1.1, 2.6.1.42, 2.6.1.5, 2.6.1.57, 2.6.1.58, 2.6.1.9 | 1240766.3.3271_16.peg or 1240766.3.3613_21.peg or 1240766.3.4681_21.peg or 1240766.3.961_20.peg | -
L-arogenate:2-oxoglutarate aminotransferase | L-Arogenate + Oxaloacetate <-> L-aspartate + Prephenate | cytosol | 2.6.1.57 | 1240766.3.3271_16.peg or 1240766.3.3613_21.peg or 1240766.3.4681_21.peg or 1240766.3.961_20.peg | -
prephenate dehydratase | H+ + Prephenate -> CO2 + H2O + keto-phenylpyruvate | cytosol | 4.2.1.51 | 1240766.3.1549_10_13.peg | -
L-quinate:NADP+ 3-oxidoreductase | NADP+ + Quinate <-> 3-Dehydroquinate + H+ + NADPH | cytosol | - | WP_000383460.1 | -
Quinate:NAD+ 5-oxidoreductase | NAD+ + Quinate <-> 3-Dehydroquinate + H+ + NADH | cytosol | - | WP_000383460.1 | -
Melilotate 3-monooxygenase | H+ + Melilotate + NADH + O2 -> 3-(2,3-Dihydroxyphenyl)propanoate + H2O + NAD+ | cytosol | 1.14.13.4 | BAE70_RS20300 | -
L-Phenylalanine Carboxy-Lyase | H+ + L-phenylalanine -> CO2 + 2-phenylethanamine | cytosol | 4.1.1.28, 4.1.1.53 | BAE70_RS15885 or WP_001005579.1 | -
Phenylpropanoate Dioxygenase | H+ + NADH + O2 + Phenylpropanoate -> cis-3-(3-carboxyethyl)-3,5-cyclohexadiene-1,2-diol + NAD+ | cytosol | 1.14.12.19 | BAE70_RS07555 or BAE70_RS07560 or (BAE70_RS07565 and BAE70_RS07575) | -
2,3-dihydroxyphenylpropionate dehydrogenase | cis-3-(3-carboxyethyl)-3,5-cyclohexadiene-1,2-diol + NAD+ -> 3-(2,3-Dihydroxyphenyl)propanoate + H+ + NADH | cytosol | 1.3.1.87 | BAE70_RS07570 | -
Phenylacetaldehyde:NAD+ Oxidoreductase Phenylalanine Metabolism Styrene Degradation | H2O + NAD+ + phenylacetaldehyde -> 2 H+ + NADH + phenylacetate | cytosol | 1.2.1.5 | WP_000138619.1 or BAE70_RS00680 | -
Phenylacetate Coenzyme A Ligase | ATP + CoA + phenylacetate -> AMP + phenylacetyl-CoA(4-) + Diphosphate | cytosol | 6.2.1.30 | BAE70_RS00745 | -
predicted multicomponent oxygenase/reductase subunit for phenylacetic acid degradation | H2O + O2 + phenylacetyl-CoA(4-) -> cis-dihydrodiol derivative of phenylacetyl-CoA | cytosol | 1.14.13.149 | - | -
Beta-ketoadipyl-CoA thiolase | CoA + cis-dihydrodiol derivative of phenylacetyl-CoA + H2O -> Acetyl-CoA + 3-hydroxyadipyl-CoA | cytosol | 2.3.1.16 | - | -

Genes: BAE70_RS20300, 1240766.3.1549_10_13.peg, 1240766.3.1550_10_23.peg, 1240766.3.4171_10.peg, 1240766.3.1264_9.peg, BAE70_RS07555, BAE70_RS07560, BAE70_RS22230, BAE70_RS07885, BAE70_RS02465, BAE70_RS07570, BAE70_RS20305, BAE70_RS12360, WP_000439846.1, BAE70_RS02400, BAE70_RS20310, WP_001013499.1, BAE70_RS20325, WP_001297164.1, BAE70_RS10845, 1240766.3.3271_16.peg, 1240766.3.3613_21.peg, 1240766.3.4681_21.peg, 1240766.3.961_20.peg, BAE70_RS20315, WP_000160720.1, BAE70_RS00745, BAE70_RS15885, WP_001005579.1, BAE70_RS07565, BAE70_RS07575, 1240766.3.4660_6.peg, WP_000383460.1, BAE70_RS11880, BAE70_RS02395, WP_000727834.1, WP_000451211.1, 1240766.3.2461_1.peg, WP_000138619.1, BAE70_RS00680